A KEGG organism pathway
Organism: Caulobacter sp. FWC26 (Prokaryotes > Bacteria > Alphaproteobacteria > Caulobacter)
Genes are placed on KEGG's reference pathway by orthology. The organism may not use every step.
Only part of this genome's gene assignments is listed here.

## Reaction sequence 1 (genes listed for only part of it)
Step 1: Pyruvate => (R)-2-Methylmalate. Reaction R07399.
Step 2: (R)-2-Methylmalate <=> 2-Methylmaleate. (R)-2-Methylmalate <=> 2-Methylmaleate + H2O (R03896, EC 4.2.1.35). Catalysed by 3-isopropylmalate/(R)-2-methylmalate dehydratase large subunit: leuC (CSW63_21580); 3-isopropylmalate/(R)-2-methylmalate dehydratase small subunit: leuD (CSW63_21585).
Step 3: 2-Methylmaleate <=> D-erythro-3-Methylmalate. 2-Methylmaleate + H2O <=> D-erythro-3-Methylmalate (R03898, EC 4.2.1.35). Catalysed by 3-isopropylmalate/(R)-2-methylmalate dehydratase large subunit: leuC; 3-isopropylmalate/(R)-2-methylmalate dehydratase small subunit: leuD.
Step 4: D-erythro-3-Methylmalate <=> 2-Oxobutanoate. 2-Oxobutanoate + CO2 + NADH + H+ <=> D-erythro-3-Methylmalate + NAD+ (R00994, EC 1.1.1.85). Catalysed by 3-isopropylmalate dehydrogenase: leuB (CSW63_21595).

## Further reactions
* Pyruvate => (S)-2-Acetolactate. (S)-2-Acetolactate + CO2 <=> 2 Pyruvate (R00226, EC 2.2.1.6). Catalysed by acetolactate synthase I/II/III large subunit: CSW63_03675, CSW63_09850, CSW63_20540; acetolactate synthase I/III small subunit: ilvN (CSW63_09845).
* Propanoyl-CoA + Glyoxylate <=> L-erythro-3-Methylmalyl-CoA (R00934, EC 4.1.3.24). Catalysed by malyl-CoA/(S)-citramalyl-CoA lyase: CSW63_06460.
* L-erythro-3-Methylmalyl-CoA <=> 2-Methylfumaryl-CoA. L-erythro-3-Methylmalyl-CoA <=> 2-Methylfumaryl-CoA + H2O (R05076, EC 4.2.1.148). Catalysed by 2-methylfumaryl-CoA hydratase: CSW63_22650.
* Itaconate <=> Itaconyl-CoA. ATP + Itaconate + CoA <=> ADP + Orthophosphate + Itaconyl-CoA (R02404, EC 6.2.1.5). Catalysed by succinyl-CoA synthetase alpha subunit: sucD (CSW63_20865); succinyl-CoA synthetase beta subunit: CSW63_20870.
* (3S)-Citramalyl-CoA <=> Pyruvate. (3S)-Citramalyl-CoA <=> Acetyl-CoA + Pyruvate (R00237, EC 4.1.3.25). Catalysed by malyl-CoA/(S)-citramalyl-CoA lyase: CSW63_06460.

The pathway described above: C5-Branched dibasic acid metabolism - Caulobacter sp. FWC26
KEGG pathway cauf00660
Class: Metabolism > Carbohydrate metabolism
